Biosynthesis of nucleotide sugars - Streptomyces sp. Sge12
KEGG pathway stsg01250
Organism: Streptomyces sp. Sge12 (Prokaryotes > Bacteria > Actinomycetota > Streptomyces)
Derived from the reference map by orthology, which does not show that the pathway is active here.
Only part of this genome's gene assignments is listed here.
Class: Pathway map

## Reactions
* alpha-D-Glucose => alpha-D-Glucose 6-phosphate. ATP + alpha-D-Glucose <=> ADP + alpha-D-Glucose 6-phosphate (R01786, EC 2.7.1.2). Catalysed by glucokinase: B6R96_25385.
* D-Fructose => D-Fructose 6-phosphate. ATP + D-Fructose <=> ADP + D-Fructose 6-phosphate (R00760, EC 2.7.1.4). Catalysed by fructokinase: B6R96_26485.
